Reactions with no subsystem in Paenibacillus sp ICGEB2008
Subsystem of AGORA2 Paenibacillus sp ICGEB2008, a genome-scale metabolic model of Paenibacillus sp ICGEB2008, version 2.01. It holds 1 reaction.

1. bio1
   0.0030965 10-Formyltetrahydrofolate + 0.0030965 2-Demethylmenaquinone 8 + 0.0030965 5-Methyltetrahydrofolate + 0.0030965 acyl carrier protein + 0.025011 Peptidoglycan polymer (n subunits) + 0.0030965 Adenosylcobalamin + 0.42793 L-alanine + 0.0030965 S-Adenosyl-L-methionine + 0.2467 L-arginine + 0.20083 L-asparagine + 0.20083 L-aspartate + 40.1102 ATP + 0.0030965 calcium(2+) + 0.0030965 Chloride + 0.010648 cardiolipin (tetraoctadecanoyl, n-C18:0) + 0.010648 cardiolipin (14-methyl-hexadecanoyl, anteiso-C17) + 0.010648 cardiolipin (15-methyl-hexadecanoyl, iso-C17) + 0.0030965 Coenzyme A + 0.0030965 Co2+ + 0.084104 CTP + 0.0030965 Cu2+ + 0.076147 L-cysteine + 0.017454 dATP + 0.014589 dCTP + 0.014589 dGTP + DNA replication + 0.017454 dTTP + 0.0030965 Flavin adenine dinucleotide oxidized + 0.0030965 Fe2+ + 0.0030965 Fe3+ + 0.21909 L-glutamine + 0.21909 L-glutamate + 0.50987 Glycine + 0.001806 glycerol teichoic acid (n=45), linked, unsubstituted + 0.001806 glycerol teichoic acid (n=45), linked, D-ala substituted + 0.001806 glycerol teichoic acid (n=45), linked, glucose substituted + 0.0030965 Reduced glutathione + 0.13541 GTP + 35.5403 Water + 0.079264 L-histidine + 0.2418 L-isoleucine + 0.0030965 potassium + 0.37539 L-leucine + 0.28544 L-lysine + 0.1278 L-methionine + 0.0030965 magnesium + 0.0030965 Mn2+ + 0.0030965 Menaquinone 8 + 0.0030965 Nicotinamide adenine dinucleotide + 0.0030965 Nicotinamide adenine dinucleotide phosphate + 0.010648 phosphatidylethanolamine (dioctadecanoyl, n-C18:0) + 0.010648 Phosphatidylethanolamine (14-methyl-hexadecanoyl, anteiso-C17) + 0.010648 Phosphatidylethanolamine (15-methyl-hexadecanoyl, iso-C17) + 0.010648 Phosphatidylglycerol (dioctadecanoyl, n-C18:0) + 0.010648 Phosphatidylglycerol (14-methyl-hexadecanoyl, anteiso-C17) + 0.010648 Phosphatidylglycerol (15-methyl-hexadecanoyl, iso-C17) + 0.15452 L-phenylalanine + 0.0030965 Protoheme + 0.18435 L-proline + Protein biosynthesis + 0.0030965 Putrescine + 0.0030965 Pyridoxal 5-phosphate + 0.0030965 Ubiquinone-8 + 0.0030965 Riboflavin + RNA transcription + 0.17946 L-serine + 0.0030965 Siroheme + 0.0030965 sulfate + 0.0030965 Spermidine + 0.001885 minor teichoic acid (acetylgalactosamine glucose phosphate, n=30) + 0.0030965 5,6,7,8-Tetrahydrofolate + 0.0030965 Thiamine diphosphate + 0.21107 L-threonine + 0.047202 L-tryptophan + 0.12068 L-tyrosine + 0.025011 Undecaprenyl diphosphate + 0.090832 UTP + 0.35223 L-valine + 0.0030965 Zinc => 0.025011 Peptidoglycan polymer (n-1 subunits) + 40 ADP + 0.0030965 apoprotein + Produced biomass + 0.0030965 Cobinamide + 0.0030965 5,6-Dimethylbenzimidazole + 40 proton + 39.9969 hydrogenphosphate + 0.4846 Diphosphate  (cytoplasm)